A KEGG organism pathway
Organism: Musa acuminata (dessert banana) (Eukaryotes > Plants > Monocots > Banana family) (part 12 of 14)
Derived from the reference map by orthology, which does not show that the pathway is active here.

Further reactions:
D-Tagatose 6-phosphate <=> D-Tagatose 1,6-bisphosphate. ITP + D-Tagatose 6-phosphate <=> IDP + D-Tagatose 1,6-bisphosphate (R03239, EC 2.7.1.11). Catalysed by 6-phosphofructokinase 1: 103974158, 103975363, 103980383, 103980923, 103985498, 103987723, 103991404, 103991413, 103991594, 103998455.
D-myo-Inositol 1,4,5-trisphosphate <=> 1D-myo-Inositol 1,4-bisphosphate. D-myo-Inositol 1,4,5-trisphosphate + H2O <=> 1D-myo-Inositol 1,4-bisphosphate + Orthophosphate (R03394, EC 3.1.3.56). Catalysed by type I inositol polyphosphate 5-phosphatase IP5P1/2: 103998979, 135621885.
1D-myo-Inositol 1,4-bisphosphate <=> myo-Inositol 4-phosphate. 1D-myo-Inositol 1,4-bisphosphate + H2O <=> myo-Inositol 4-phosphate + Orthophosphate (R03393, EC 3.1.3.57). Catalysed by 3'(2'), 5'-bisphosphate nucleotidase / inositol polyphosphate 1-phosphatase: 103976059, 135605560.
myo-Inositol 4-phosphate <=> myo-Inositol. myo-Inositol 4-phosphate + H2O <=> myo-Inositol + Orthophosphate (R01186, EC 3.1.3.25). Catalysed by myo-inositol-1(or 4)-monophosphatase: 103972426, 135626992; inositol-phosphate phosphatase / L-galactose 1-phosphate phosphatase: 103986548; inositol-phosphate phosphatase / L-galactose 1-phosphate phosphatase / histidinol-phosphatase: 103994951.
D-myo-Inositol 1,4,5-trisphosphate <=> 1D-myo-Inositol 1,3,4,5-tetrakisphosphate. 1D-myo-Inositol 1,3,4,5-tetrakisphosphate + H2O <=> D-myo-Inositol 1,4,5-trisphosphate + Orthophosphate (R03434, EC 3.1.3.62). Catalysed by multiple inositol-polyphosphate phosphatase / 2,3-bisphosphoglycerate 3-phosphatase: 103984406, 135612245.
1D-myo-Inositol 1,3,4,5-tetrakisphosphate <=> 1D-myo-Inositol 1,3,4-trisphosphate. ATP + 1D-myo-Inositol 1,3,4-trisphosphate <=> ADP + 1D-myo-Inositol 1,3,4,5-tetrakisphosphate (R03428, EC 2.7.1.159). Catalysed by inositol-1,3,4-trisphosphate 5/6-kinase / inositol-tetrakisphosphate 1-kinase: 103975747, 103978347, 103978756, 103981823, 103990430; inositol-1,3,4-trisphosphate 5/6-kinase: 103971861, 135626667.
D-myo-Inositol 1,4,5-trisphosphate <=> 1D-myo-Inositol 1,4,5,6-tetrakisphosphate. ATP + D-myo-Inositol 1,4,5-trisphosphate <=> ADP + 1D-myo-Inositol 1,4,5,6-tetrakisphosphate (R05800, EC 2.7.1.151). Catalysed by inositol-polyphosphate multikinase: 103971160, 135626591.
1D-myo-Inositol 1,4,5,6-tetrakisphosphate <=> 1D-myo-Inositol 1,3,4,5,6-pentakisphosphate. ATP + 1D-myo-Inositol 1,4,5,6-tetrakisphosphate <=> ADP + 1D-myo-Inositol 1,3,4,5,6-pentakisphosphate (R05801, EC 2.7.1.151). Catalysed by inositol-polyphosphate multikinase: 103971160, 135626591.
1D-myo-Inositol 3-phosphate <=> myo-Inositol. ATP + myo-Inositol <=> ADP + 1D-myo-Inositol 3-phosphate (R07279, EC 2.7.1.64). Catalysed by 1D-myo-inositol 3-kinase: 103980860, 103981456.
Agmatine <=> N-Carbamoylputrescine. Agmatine + H2O <=> N-Carbamoylputrescine + Ammonia (R01416, EC 3.5.3.12). Catalysed by agmatine deiminase: 103999259, 135580925.
N-Carbamoylputrescine <=> Putrescine. N-Carbamoylputrescine + H2O <=> Putrescine + CO2 + Ammonia (R01152, EC 3.5.1.53). Catalysed by N-carbamoylputrescine amidase: 103988499, 135615090.
4-Aminobutyraldehyde <=> 4-Aminobutanoate. 4-Aminobutyraldehyde + NADP+ + H2O <=> 4-Aminobutanoate + NADPH + H+ (R01986, EC 1.2.1.3). Catalysed by aldehyde dehydrogenase (NAD+): 103971266, 103977465, 103983997, 103988073, 103993232, 103995877, 104000278; aldehyde dehydrogenase family 7 member A1: 103995197, 135619775.
4-Aminobutyraldehyde <=> 4-Aminobutanoate. 4-Aminobutyraldehyde + NAD+ + H2O <=> 4-Aminobutanoate + NADH + H+ (R02549, EC 1.2.1.3). Catalysed by aldehyde dehydrogenase (NAD+): 103971266, 103977465, 103983997, 103988073, 103993232, 103995877, 104000278; aldehyde dehydrogenase family 7 member A1: 103995197, 135619775.
N-Methylputrescine <=> 1-Methylpyrrolinium. N-Methylputrescine + Oxygen + H+ <=> 1-Methylpyrrolinium + Hydrogen peroxide + Ammonia (R04027, EC 1.4.3.21). Catalysed by primary-amine oxidase: 103968460, 103987137, 103987620, 103993259, 103993955, 103994655, 103995027, 103997609.
Spermidine <=> 1,3-Diaminopropane + 4-Aminobutyraldehyde. Spermidine + Oxygen + H2O <=> 1,3-Diaminopropane + 4-Aminobutyraldehyde + Hydrogen peroxide (R01914, EC 1.5.3.14). Catalysed by polyamine oxidase: 103984275, 103989023, 103989771.
Spermidine <=> Putrescine. Spermidine + Oxygen + H2O <=> Putrescine + 3-Aminopropanal + Hydrogen peroxide (R09077, EC 1.5.3.17). Catalysed by polyamine oxidase: 103971799, 103973550, 103983690, 103998527.
3,4-Dihydroxymandelaldehyde <=> 3,4-Dihydroxyphenylethyleneglycol. 3,4-Dihydroxyphenylethyleneglycol + NAD+ <=> 3,4-Dihydroxymandelaldehyde + NADH + H+ (R04880, EC 1.1.1.1). Catalysed by alcohol dehydrogenase: 103982408, 103982733; S-(hydroxymethyl)glutathione dehydrogenase / alcohol dehydrogenase: 103991424, 103991429, 103999478; alcohol dehydrogenase class-P: 103970651, 103976061, 103988144, 103995941, 103997450.
L-Glutamate 5-semialdehyde <=> L-Glutamate. L-Glutamate 5-semialdehyde + NAD+ + H2O <=> L-Glutamate + NADH + H+ (R00245, EC 1.2.1.88). Catalysed by 1-pyrroline-5-carboxylate dehydrogenase: 103973704, 135599174.
3'-Phosphoadenylyl sulfate <=> Adenylyl sulfate. 3'-Phosphoadenylyl sulfate + H2O <=> Adenylyl sulfate + Orthophosphate (R00508, EC 3.1.3.7). Catalysed by 3'(2'), 5'-bisphosphate nucleotidase: 103972456, 103993590, 103994349; 3'(2'), 5'-bisphosphate nucleotidase / inositol polyphosphate 1-phosphatase: 103976059, 135605560.
alpha-D-Galactose 1-phosphate <=> UDP-alpha-D-galactose. UTP + alpha-D-Galactose 1-phosphate <=> Diphosphate + UDP-alpha-D-galactose (R00502, EC 2.7.7.64). Catalysed by UDP-sugar pyrophosphorylase: 103985547, 103997892.
UDP-L-arabinose <=> UDP-L-arabinofuranose (R09009, EC 5.4.99.30). Catalysed by reversibly glycosylated polypeptide / UDP-arabinopyranose mutase: 103974511, 103978844, 103981433, 103982136, 103982901, 103986432, 103990082, 103991011, 103996055, 104000557.
Arabinan <=> L-Arabinose. Arabinan + H2O <=> Arabinan + L-Arabinose (R01762, EC 3.2.1.55). Catalysed by alpha-L-arabinofuranosidase: 103986233, 103995161.
UDP-D-galacturonate <=> Pectin. n UDP-D-galacturonate <=> n UDP + Pectin (R05191, EC 2.4.1.43). Catalysed by alpha-1,4-galacturonosyltransferase: 103968482, 103969581, 103970621, 103971539, 103972365, 103973355, 103974311, 103976962, 103978411, 103978849, 103980525, 103983263, 103983674, 103984190, 103986754, 103987603, 103988190, 103988489, 103990489, 103992130, 103993433, 103996057, 103998840, 103999557, 104000024.
Lactose <=> alpha-D-Glucose + D-Galactose. Lactose + H2O <=> alpha-D-Glucose + D-Galactose (R01678, EC 3.2.1.23). Catalysed by beta-galactosidase: 103971939; beta-galactosidase: 103984706, 135612282.
UDP-alpha-D-galactose <=> alpha-D-Galactosyl-(1->3)-1D-myo-inositol. UDP-alpha-D-galactose + myo-Inositol <=> UDP + alpha-D-Galactosyl-(1->3)-1D-myo-inositol (R01192, EC 2.4.1.123). Catalysed by inositol 3-alpha-galactosyltransferase: 103971608, 103989221, 103993314, 103997132.
alpha-D-Galactosyl-(1->3)-1D-myo-inositol <=> Raffinose. alpha-D-Galactosyl-(1->3)-1D-myo-inositol + Sucrose <=> myo-Inositol + Raffinose (R02411, EC 2.4.1.82). Catalysed by raffinose synthase: 103980329, 103983021, 103987336, 103990072, 103990888.
Raffinose <=> Sucrose. Raffinose + H2O <=> D-Galactose + Sucrose (R01103, EC 3.2.1.22). Catalysed by alpha-galactosidase: 103972718, 103974157, 103975852, 103982384, 103983387, 103985882, 103987929, 103996513.
Raffinose <=> Melibiose. Raffinose + H2O <=> Melibiose + D-Fructose (R02410, EC 3.2.1.26). Catalysed by beta-fructofuranosidase: INV-V, 103975097, 103982385, 103985724, 103987700.
Melibiose <=> D-Glucose. Melibiose + H2O <=> D-Galactose + D-Glucose (R01101, EC 3.2.1.22). Catalysed by alpha-galactosidase: 103972718, 103974157, 103975852, 103982384, 103983387, 103985882, 103987929, 103996513.
Raffinose <=> Stachyose. alpha-D-Galactosyl-(1->3)-1D-myo-inositol + Raffinose <=> myo-Inositol + Stachyose (R03418, EC 2.4.1.67). Catalysed by stachyose synthetase: 103971489, 135627403.
Stachyose <=> D-Gal alpha 1->6D-Gal alpha 1->6D-Glucose. Stachyose + H2O <=> D-Gal alpha 1->6D-Gal alpha 1->6D-Glucose + D-Fructose (R03635, EC 3.2.1.26). Catalysed by beta-fructofuranosidase: INV-V, 103975097, 103982385, 103985724, 103987700.
D-Gal alpha 1->6D-Gal alpha 1->6D-Glucose <=> D-Galactose. D-Gal alpha 1->6D-Gal alpha 1->6D-Glucose + H2O <=> D-Galactose + Melibiose (R05549, EC 3.2.1.22). Catalysed by alpha-galactosidase: 103972718, 103974157, 103975852, 103982384, 103983387, 103985882, 103987929, 103996513.
Raffinose <=> Stachyose. Stachyose + H2O <=> Raffinose + D-Galactose (R03634, EC 3.2.1.22). Catalysed by alpha-galactosidase: 103972718, 103974157, 103975852, 103982384, 103983387, 103985882, 103987929, 103996513.
1-Alkyl-2-acylglycerol <=> 1-Alkyl-2-acylglycerophosphoethanolamine. CDP-ethanolamine + 1-Alkyl-2-acylglycerol <=> CMP + 1-Alkyl-2-acylglycerophosphoethanolamine (R06364, EC 2.7.8.1). Catalysed by ethanolaminephosphotransferase: 103970076, 103978313.
sn-Glycerol 3-phosphate <=> Glycerol. sn-Glycerol 3-phosphate + H2O <=> Glycerol + Orthophosphate (R00841, EC 3.1.3.21). Catalysed by (DL)-glycerol-3-phosphatase: 103998719, 135623514.
sn-Glycerol 3-phosphate <=> Glycerone phosphate. sn-Glycerol 3-phosphate + NAD+ <=> Glycerone phosphate + NADH + H+ (R00842, EC 1.1.1.8). Catalysed by glycerol-3-phosphate dehydrogenase (NAD+): 103970505, 103980461, 103981079, 103993399, 103996733.
sn-Glycerol 3-phosphate <=> Glycerol. ATP + Glycerol <=> ADP + sn-Glycerol 3-phosphate (R00847, EC 2.7.1.30). Catalysed by glycerol kinase: 103990068, 135615908.
sn-Glycerol 3-phosphate <=> Glycerone phosphate. sn-Glycerol 3-phosphate + FAD <=> Glycerone phosphate + FADH2 (R00848, EC 1.1.5.3). Catalysed by glycerol-3-phosphate dehydrogenase: 103971678, 135626539.
2-Acetyl-1-alkyl-sn-glycero-3-phosphocholine <=> 1-Organyl-2-lyso-sn-glycero-3-phosphocholine. Acetyl-CoA + 1-Organyl-2-lyso-sn-glycero-3-phosphocholine <=> CoA + 2-Acetyl-1-alkyl-sn-glycero-3-phosphocholine (R03437, EC 2.3.1.67). Catalysed by lysophosphatidylcholine acyltransferase / lyso-PAF acetyltransferase: 103973356, 103979336, 103995894; lysophospholipid acyltransferase: 103977987.
1-Organyl-2-lyso-sn-glycero-3-phosphocholine <=> 1-Radyl-2-acyl-sn-glycero-3-phosphocholine. Acyl-CoA + 1-Organyl-2-lyso-sn-glycero-3-phosphocholine <=> CoA + 1-Radyl-2-acyl-sn-glycero-3-phosphocholine (R03438, EC 2.3.1.23). Catalysed by lysophosphatidylcholine acyltransferase / lyso-PAF acetyltransferase: 103973356, 103979336, 103995894.
1-Organyl-2-lyso-sn-glycero-3-phosphocholine <=> 1-Radyl-2-acyl-sn-glycero-3-phosphocholine. 1-Radyl-2-acyl-sn-glycero-3-phosphocholine + H2O <=> 1-Organyl-2-lyso-sn-glycero-3-phosphocholine + Carboxylate (R07387, EC 3.1.1.4). Catalysed by secretory phospholipase A2: 103969212, 103973318, 103991442; TAG lipase / steryl ester hydrolase / phospholipase A2 / LPA acyltransferase: 103978287.
1,2-Diacyl-sn-glycerol <=> Phosphatidate. ATP + 1,2-Diacyl-sn-glycerol <=> ADP + Phosphatidate (R02240, EC 2.7.1.107). Catalysed by diacylglycerol kinase (ATP): 103969072, 103972452, 103976566, 103977092, 103986345, 103986904, 103987997, 103991944, 103998417, 108951256.
1,2-Diacyl-3-beta-D-galactosyl-sn-glycerol <=> 1,2-Diacyl-sn-glycerol. UDP-alpha-D-galactose + 1,2-Diacyl-sn-glycerol <=> UDP + 1,2-Diacyl-3-beta-D-galactosyl-sn-glycerol (R02691, EC 2.4.1.46). Catalysed by 1,2-diacylglycerol 3-beta-galactosyltransferase: 103981301, 103985478, 103992285, 103997383, 103999153.
1,2-Diacyl-sn-glycerol <=> Triacylglycerol. Phospholipid + 1,2-Diacyl-sn-glycerol <=> Lysophospholipid + Triacylglycerol (R05333, EC 2.3.1.158). Catalysed by phospholipid:diacylglycerol acyltransferase: 103977610, 103998045.
1,2-Diacyl-3-beta-D-galactosyl-sn-glycerol <=> Digalactosyl-diacylglycerol. 1,2-Diacyl-3-beta-D-galactosyl-sn-glycerol + UDP-alpha-D-galactose <=> Digalactosyl-diacylglycerol + UDP (R04469, EC 2.4.1.241). Catalysed by digalactosyldiacylglycerol synthase: 103971254, 103973582, 103996864, 103999640, 104000310.
1,2-Diacyl-3-beta-D-galactosyl-sn-glycerol <=> 1,2-Diacyl-3-O-[beta-D-galactosyl-(1->6)-beta-D-galactosyl]-sn-glycerol. 2 1,2-Diacyl-3-beta-D-galactosyl-sn-glycerol <=> 1,2-Diacyl-3-O-[beta-D-galactosyl-(1->6)-beta-D-galactosyl]-sn-glycerol + 1,2-Diacyl-sn-glycerol (R04472, EC 2.4.1.184). Catalysed by galactolipid galactosyltransferase: 103994417, 135598634.
(6E)-8-Hydroxygeraniol <=> (6E)-8-Oxogeranial. (6E)-8-Hydroxygeraniol + 2 NADP+ <=> (6E)-8-Oxogeranial + 2 NADPH + 2 H+ (R08499, EC 1.1.1.324). Catalysed by 8-hydroxygeraniol dehydrogenase: 103990403.
delta-Carotene <=> epsilon-Carotene (R07840, EC 5.5.1.18). Catalysed by lycopene epsilon-cyclase: 103988322, 135583099.
3-(Methylthio)propanoate <=> 1,2-Dihydroxy-5-(methylthio)pent-1-en-3-one. 1,2-Dihydroxy-5-(methylthio)pent-1-en-3-one + Oxygen <=> 3-(Methylthio)propanoate + Formate + CO (R07363, EC 1.13.11.53). Catalysed by 1,2-dihydroxy-3-keto-5-methylthiopentene dioxygenase: 103975990, 103981127, 103986154, 103992835.
Phytic acid <=> 1-Diphosinositol pentakisphosphate. ATP + Phytic acid <=> ADP + 1-Diphosinositol pentakisphosphate (R05799, EC 2.7.4.24). Catalysed by inositol-hexakisphosphate/diphosphoinositol-pentakisphosphate 1-kinase: 103981915, 103991473.
5-PP-InsP5 <=> 1D-myo-Inositol 1,5-bis(diphosphate) 2,3,4,6-tetrakisphosphate. ATP + 5-PP-InsP5 <=> ADP + 1D-myo-Inositol 1,5-bis(diphosphate) 2,3,4,6-tetrakisphosphate (R08964, EC 2.7.4.24). Catalysed by inositol-hexakisphosphate/diphosphoinositol-pentakisphosphate 1-kinase: 103981915, 103991473.
Pelargonidin <=> Pelargonidin 3-O-glucoside + UDP. Pelargonidin + UDP-glucose <=> Pelargonidin 3-O-glucoside + UDP (R06534, EC 2.4.1.115). Catalysed by anthocyanidin 3-O-glucosyltransferase: 103969068, 103969873, 103975050, 103976895, 108953348.
Lactosylceramide <=> Globotriaosylceramide. H2O + Globotriaosylceramide <=> D-Galactose + Lactosylceramide (R05961, EC 3.2.1.22). Catalysed by alpha-galactosidase: 103972718, 103974157, 103975852, 103982384, 103983387, 103985882, 103987929, 103996513.
Globotriaosylceramide <=> Globoside. H2O + Globoside <=> N-Acetyl-D-galactosamine + Globotriaosylceramide (R05963, EC 3.2.1.52). Catalysed by hexosaminidase: 103971126, 103976076, 103986172.
Globoside <=> IV4-alpha-Gal-Gb4Cer. UDP-D-galactose + Globoside <=> UDP + IV4-alpha-Gal-Gb4Cer (R11376, EC 2.4.1.228). Catalysed by lactosylceramide 4-alpha-galactosyltransferase: 103968640, 135604766.
NORint <=> NOR2 antigen. UDP-D-galactose + NORint <=> UDP + NOR2 antigen (R11377, EC 2.4.1.228). Catalysed by lactosylceramide 4-alpha-galactosyltransferase: 103968640, 135604766.
GM2 <=> GM1. GM1 + H2O <=> GM2 + D-Galactose (R06010, EC 3.2.1.23). Catalysed by beta-galactosidase: 103984706, 135612282.
GM3 <=> GM2. GM2 + H2O <=> GM3 + N-Acetyl-D-galactosamine (R06004, EC 3.2.1.52). Catalysed by hexosaminidase: 103971126, 103976076, 103986172.
Pectate <=> D-Galacturonate. Pectate + H2O <=> D-Galacturonate + Pectate (R01982, EC 3.2.1.15, 3.2.1.67). Catalysed by polygalacturonase: 103971152, 103972537, 103974702, 103981576, 103981577, 103981694, 103988116, 103994869, 103996768, 103998962, 104000549, 104000550; galacturan 1,4-alpha-galacturonidase: 103974168, 103983281, 103984335, 103989214, 103989224, 103992031, 103993330, 103997849, 103999210, 104001016.
Pectate <=> 4-(4-Deoxy-alpha-D-gluc-4-enuronosyl)-D-galacturonate. Pectate <=> 4-(4-Deoxy-alpha-D-gluc-4-enuronosyl)-D-galacturonate + Pectate (R02361, EC 4.2.2.2). Catalysed by pectate lyase: 103968829, 103969446, 103970213, 103972082, 103973113, 103976225, 103976633, 103977300, 103978273, 103982637, 103982757, 103985035, 103986744, 103988241, PL1 (103989305), 103989738, 103990636, 103991197, 103993134.
Phosphatidylethanolamine <=> Phosphatidate. Phosphatidylethanolamine + H2O <=> Ethanolamine + Phosphatidate (R02051, EC 3.1.4.4). Catalysed by phospholipase D1/2: 103969338, 103969880, 103970123, 103973351, 103979582, 103982777, 103985666, 103985942, 103990011, 103991304, 103992637, 103993201, 103998083, 103998536, 104000973; phospholipase D3/4: 103972360, 135605419.
Phosphatidylethanolamine <=> Phosphatidylserine. Phosphatidylethanolamine + L-Serine <=> Phosphatidylserine + Ethanolamine (R07376, EC 2.7.8.29). Catalysed by phosphatidylserine synthase 2: 103968743, 103974222, 103979244, 103987383.
CDP-diacylglycerol <=> Phosphatidylglycerophosphate. CDP-diacylglycerol + sn-Glycerol 3-phosphate <=> CMP + Phosphatidylglycerophosphate (R01801, EC 2.7.8.5). Catalysed by CDP-diacylglycerol---glycerol-3-phosphate 3-phosphatidyltransferase: 103992562, 103994062, 104000115.
Phosphatidylglycerophosphate <=> Phosphatidylglycerol. Phosphatidylglycerophosphate + H2O <=> Phosphatidylglycerol + Orthophosphate (R02029, EC 3.1.3.27). Catalysed by phosphatidylglycerophosphatase: 103998906, 135623620.
CDP-diacylglycerol + Phosphatidylglycerol <=> Cardiolipin. Phosphatidylglycerol + CDP-diacylglycerol <=> Cardiolipin + CMP (R02030, EC 2.7.8.41). Catalysed by cardiolipin synthase (CMP-forming): 103988723, 135584861.
D-Glucose 6-phosphate <=> D-Glucose. ATP + D-Glucose <=> ADP + D-Glucose 6-phosphate (R00299, EC 2.7.1.1). Catalysed by hexokinase: 103970509, 103974858, 103978458, 103979715, 103988247, 103988590, 103989133, 103995938, 103996098.
D-Glucose 6-phosphate <=> D-Fructose 6-phosphate (R00771, EC 5.3.1.9). Catalysed by glucose-6-phosphate isomerase: 103969164, 103969976, 103990322, 103997978.
D-Glucose 6-phosphate <=> 1D-myo-Inositol 3-phosphate (R07324, EC 5.5.1.4). Catalysed by myo-inositol-1-phosphate synthase: 103973969, 103974254, 103991485.
Lactosylceramide <=> Glucosylceramide. Lactosylceramide + H2O <=> Glucosylceramide + D-Galactose (R03355, EC 3.2.1.23). Catalysed by beta-galactosidase: 103971939; beta-galactosidase: 103984706, 135612282.
Lactosylceramide sulfate <=> Gangliotriaosylceramide-II3 sulfate. Gangliotriaosylceramide-II3 sulfate + H2O <=> Lactosylceramide sulfate + N-Acetyl-D-galactosamine (R12963, EC 3.2.1.52). Catalysed by hexosaminidase: 103971126, 103976076, 103986172.
Glutathione <=> Cys-Gly. Glutathione + H2O <=> Cys-Gly + L-Glutamate (R00494, EC 3.4.19.13). Catalysed by gamma-glutamyltranspeptidase / glutathione hydrolase / leukotriene-C4 hydrolase: 103985170, 103987881, 103988889.
Cys-Gly <=> Glycine + L-Cysteine. Cys-Gly + H2O <=> L-Cysteine + Glycine (R00899, EC 3.4.11.1, 3.4.11.2). Catalysed by leucyl aminopeptidase: 103992278, 103996327; aminopeptidase N: 103973393.
Glutathione <=> (5-L-Glutamyl)-L-amino acid. Glutathione + L-Amino acid <=> Cys-Gly + (5-L-Glutamyl)-L-amino acid (R01262, EC 2.3.2.2). Catalysed by gamma-glutamyltranspeptidase / glutathione hydrolase / leukotriene-C4 hydrolase: 103985170, 103987881, 103988889.
(5-L-Glutamyl)-L-amino acid <=> 5-Oxoproline. (5-L-Glutamyl)-L-amino acid <=> 5-Oxoproline + L-Amino acid (R03749, EC 4.3.2.9). Catalysed by gamma-glutamylcyclotransferase, plant: 103973129, 103976860, 103977548, 103991763, 103996023.
Glutathione <=> R-S-Glutathione. RX + Glutathione <=> Halide + R-S-Glutathione (R03522, EC 2.5.1.18). Catalysed by glutathione S-transferase: 103968336, 103968552, GSTF1 (103970024), 103970644, 103971959, 103972380, 103973269, 103973270, 103974488, 103974966, 103975057, 103975822, 103976154, 103976762, 103978877, 103980638, 103981216, 103982403, 103984202, 103984516, 103984645, 103984646, 103984648, 103985287, 103986243, 103989347, 103989732, 103993843, 103993924, 103994318, 103994758, 103995434, 103996924, 103997659, 103997954, 103999063, 103999064, 103999066, 103999067, 103999068, 103999069, 103999070, 103999071, 103999072, 103999408, 103999735, GSTL1 (103999863), 104000389, 108951690; glutathione dehydrogenase/transferase: 103972319, 103972337, 103990147, 103992197.
R-S-Glutathione <=> R-S-Cysteinylglycine. R-S-Glutathione + H2O <=> R-S-Cysteinylglycine + L-Glutamate (R03916, EC 2.3.2.2). Catalysed by gamma-glutamyltranspeptidase / glutathione hydrolase / leukotriene-C4 hydrolase: 103985170, 103987881, 103988889.
R-S-Cysteinylglycine <=> S-Substituted L-cysteine. R-S-Cysteinylglycine + H2O <=> S-Substituted L-cysteine + Glycine (R04951, EC 3.4.11.1, 3.4.11.2). Catalysed by leucyl aminopeptidase: 103992278, 103996327; aminopeptidase N: 103973393.
Glutathione disulfide <=> Glutathione. 2 Glutathione + NADP+ <=> Glutathione disulfide + NADPH + H+ (R00115, EC 1.8.1.7). Catalysed by glutathione reductase (NADPH): 103972994, 103974926, 103979915, 103988968.
Glutathione disulfide <=> Glutathione. Hydrogen peroxide + 2 Glutathione <=> Glutathione disulfide + 2 H2O (R00274, EC 1.11.1.9). Catalysed by glutathione peroxidase: GPX (103970350), 103973267, 103982674, 103985352, 103991955.
Glutathione disulfide <=> Glutathione. 2 Glutathione + ROOH <=> Glutathione disulfide + H2O + ROH (R12578, EC 1.11.1.27). Catalysed by peroxiredoxin 6: 103971996, 103973703.
Paragloboside <=> IV4Gala-nLc4-Cer. UDP-D-galactose + Paragloboside <=> UDP + IV4Gala-nLc4-Cer (R11375, EC 2.4.1.228). Catalysed by lactosylceramide 4-alpha-galactosyltransferase: 103968640, 135604766.
Dolichyl diphosphate <=> Dolichyl phosphate. Dolichyl diphosphate + H2O <=> Dolichyl phosphate + Orthophosphate (R01004, EC 3.6.1.43). Catalysed by dolichyldiphosphatase: 103969011, 103969942, 103991740.
Peptide <=> L-Proline. Peptide + H2O <=> L-Proline + Peptide (R00135, EC 3.4.11.5). Catalysed by proline iminopeptidase: 103992796.
Pyridoxal <=> Pyridoxal phosphate. Pyridoxal phosphate + H2O <=> Pyridoxal + Orthophosphate (R00173, EC 3.1.3.74). Catalysed by pyridoxal phosphate phosphatase PHOSPHO2: 103991590, 103996222, 103997051.
P1,P3-Bis(5'-adenosyl) triphosphate <=> ADP. P1,P3-Bis(5'-adenosyl) triphosphate + H2O <=> ADP + AMP (R00187, EC 3.6.1.29). Catalysed by bis(5'-adenosyl)-triphosphatase: 103970555, 103970916, 135627205.
L-Asparagine <=> L-Aspartate. L-Asparagine + H2O <=> L-Aspartate + Ammonia (R00485, EC 3.5.1.1). Catalysed by L-asparaginase / beta-aspartyl-peptidase: 103974512, 103989416, 103994660, 103998919.
Formamide <=> Ammonia. Formamide + H2O <=> Formate + Ammonia (R00524, EC 3.5.1.49). Catalysed by formamidase: 103990109.
L-Asparagine <=> L-Aspartate. ATP + L-Aspartate + L-Glutamine + H2O <=> AMP + Diphosphate + L-Asparagine + L-Glutamate (R00578, EC 6.3.5.4). Catalysed by asparagine synthase (glutamine-hydrolysing): 103986184, 103996943, 103998001.
ITP <=> IDP. ITP + H2O <=> IDP + Orthophosphate (R00719, EC 3.6.1.5). Catalysed by apyrase: 103982847, 103992480, 103997392; apyrase: 103973994, 103984193, 103989659, 103996977.
IDP <=> IMP. IDP + H2O <=> IMP + Orthophosphate (R00961, EC 3.6.1.5). Catalysed by apyrase: 103982847, 103992480, 103997392; apyrase: 103973994, 103984193, 103989659, 103996977.
ITP <=> IMP. ITP + H2O <=> IMP + Diphosphate (R00720, EC 3.6.1.66). Catalysed by XTP/dITP diphosphohydrolase: 103976626.
ITP <=> IDP. ATP + IDP <=> ADP + ITP (R00722, EC 2.7.4.6). Catalysed by nucleoside-diphosphate kinase: 103972182, 103973985, 103980377, 103985851, 103988432, 103994607.
Ethanol <=> Acetaldehyde. Ethanol + NADP+ <=> Acetaldehyde + NADPH + H+ (R00746, EC 1.1.1.2). Catalysed by alcohol dehydrogenase (NADP+): 103977033, 103982731, 103986134, 104000150.
Ethanol <=> Acetaldehyde. Ethanol + NAD+ <=> Acetaldehyde + NADH + H+ (R00754, EC 1.1.1.1). Catalysed by alcohol dehydrogenase: 103982408, 103982733; S-(hydroxymethyl)glutathione dehydrogenase / alcohol dehydrogenase: 103991424, 103991429, 103999478; alcohol dehydrogenase class-P: 103970651, 103976061, 103988144, 103995941, 103997450.
2-(alpha-Hydroxyethyl)thiamine diphosphate <=> Acetaldehyde. Acetaldehyde + Thiamin diphosphate <=> 2-(alpha-Hydroxyethyl)thiamine diphosphate (R00755, EC 4.1.1.1). Catalysed by pyruvate decarboxylase: 103972345, 103972888, 103973721, 103977807, 103984175, 103986187.
Sucrose 6'-phosphate <=> UDP-glucose. UDP-glucose + D-Fructose 6-phosphate <=> UDP + Sucrose 6'-phosphate (R00766, EC 2.4.1.14). Catalysed by sucrose-phosphate synthase: 103980733, SPS (103981780), 103988055, 103998686.
D-Sorbitol <=> D-Fructose. D-Sorbitol + NAD+ <=> D-Fructose + NADH + H+ (R00875, EC 1.1.1.14). Catalysed by L-iditol 2-dehydrogenase: 103983248.
Dolichyl phosphate D-mannose <=> GDP-mannose + Dolichyl phosphate. GDP-mannose + Dolichyl phosphate <=> GDP + Dolichyl phosphate D-mannose (R01009, EC 2.4.1.83). Catalysed by dolichol-phosphate mannosyltransferase: 103977199, 103984582; dolichol phosphate-mannose biosynthesis regulatory protein: 103998878, 135621869; dolichol-phosphate mannosyltransferase subunit 3: 103985235, 103987164.
D-Ribose <=> D-Ribose 5-phosphate. ATP + D-Ribose <=> ADP + D-Ribose 5-phosphate (R01051, EC 2.7.1.15). Catalysed by ribokinase: 103974352.
ADP-ribose <=> D-Ribose 5-phosphate. ADP-ribose + H2O <=> AMP + D-Ribose 5-phosphate (R01054, EC 3.6.1.13, 3.6.1.53). Catalysed by manganese-dependent ADP-ribose/CDP-alcohol diphosphatase: 103970733, 135626505; ADP-ribose/FAD diphosphatase: 103970625, 104000488.
L-Asparagine <=> 3-Cyano-L-alanine. L-Asparagine <=> 3-Cyano-L-alanine + H2O (R01267, EC 3.5.5.4, 4.2.1.65). Catalysed by beta-cyano-L-alanine hydratase/nitrilase: 103994490.
Nicotinamide-beta-riboside <=> Nicotinamide. Nicotinamide-beta-riboside + H2O <=> Nicotinamide + D-Ribose (R01273, EC 3.2.2.3). Catalysed by uridine nucleosidase: 103968421, 103971390, 103979079, 103993574.
2-Oxosuccinamate <=> Oxaloacetate. 2-Oxosuccinamate + H2O <=> Oxaloacetate + Ammonia (R00348, EC 3.5.1.3). Catalysed by omega-amidase: 103987616, 103991078.
Acyl-[acyl-carrier protein] <=> trans-2,3-Dehydroacyl-[acyl-carrier protein]. Acyl-[acyl-carrier protein] + NADP+ <=> trans-2,3-Dehydroacyl-[acyl-carrier protein] + NADPH + H+ (R01404, EC 1.3.1.10, 1.3.1.-). Catalysed by enoyl-[acyl-carrier protein] reductase I: 103983280, 103993437; mitochondrial enoyl-[acyl-carrier protein] reductase / trans-2-enoyl-CoA reductase: 103994820.
1,4-beta-D-Xylan <=> D-Xylose. D-Xylose + 1,4-beta-D-Xylan <=> 1,4-beta-D-Xylan + H2O (R01433, EC 3.2.1.37). Catalysed by xylan 1,4-beta-xylosidase: 103985427, 103986805, 103990056, 103999006.
D-Xylose <=> D-Xylulose (R01432, EC 5.3.1.5). Catalysed by xylose isomerase: 103977712, 103998240.
alpha-D-Xylose 1-phosphate <=> UDP-D-xylose. UTP + alpha-D-Xylose 1-phosphate <=> Diphosphate + UDP-D-xylose (R01471, EC 2.7.7.64). Catalysed by UDP-sugar pyrophosphorylase: 103985547, 103997892.
Deoxycytidine <=> dCMP. dCMP + H2O <=> Deoxycytidine + Orthophosphate (R01664, EC 3.1.3.5, 3.1.3.89). Catalysed by 5'-nucleotidase: 103982962, 135610894; 5'/3'-nucleotidase: 103973885, 103978786, 103993772, 103993956, 104000351; 5'-deoxynucleotidase: 103992051, 103995691, 135598961.
Butanoic acid <=> Butanoyl-CoA. ATP + Butanoic acid + CoA <=> AMP + Diphosphate + Butanoyl-CoA (R01176, EC 6.2.1.2). Catalysed by acetate/butyrate---CoA ligase: 103977657, 103998089.
Pyridoxal <=> Pyridoxine. Pyridoxine + NADP+ <=> Pyridoxal + NADPH + H+ (R01708, EC 1.1.1.65). Catalysed by pyridoxine 4-dehydrogenase: 103979479.
Pyridoxal <=> Pyridoxamine. Pyridoxamine + H2O + Oxygen <=> Pyridoxal + Ammonia + Hydrogen peroxide (R01710, EC 1.4.3.5). Catalysed by pyridoxamine 5'-phosphate oxidase: 103982785, 135585469.
Pyridoxal <=> Pyridoxine. Pyridoxine + Oxygen <=> Pyridoxal + Hydrogen peroxide (R01711, EC 1.4.3.5). Catalysed by pyridoxamine 5'-phosphate oxidase: 103982785, 135585469.
(R)-S-Lactoylglutathione <=> (R)-Lactate. (R)-S-Lactoylglutathione + H2O <=> Glutathione + (R)-Lactate (R01736, EC 3.1.2.6). Catalysed by hydroxyacylglutathione hydrolase: 103974698, 103995716, 103996972.
ADP-ribose <=> alpha-D-Ribose 1-phosphate. ADP-ribose + H2O <=> alpha-D-Ribose 1-phosphate + AMP (R01885, EC 3.6.1.21). Catalysed by ADP-sugar diphosphatase: 103983251, 135610738.
D-Glucosamine <=> D-Glucosamine 6-phosphate. ATP + D-Glucosamine <=> ADP + D-Glucosamine 6-phosphate (R01961, EC 2.7.1.1). Catalysed by hexokinase: 103970509, 103974858, 103978458, 103979715, 103988247, 103988590, 103989133, 103995938, 103996098.
O-Acetyl-L-homoserine <=> L-Homocysteine. O-Acetyl-L-homoserine + Thiosulfate + Thioredoxin + H+ <=> L-Homocysteine + Sulfite + Thioredoxin disulfide + Acetate (R02026). Catalysed by cystathionine gamma-synthase: 103987493, 103991346.

Name of this pathway: Metabolic pathways - Musa acuminata (dessert banana)
KEGG pathway mus01100
